One subsystem of AGORA2 Salmonella enterica subsp enterica serovar Typhimurium str D23580, a genome-scale metabolic model of Salmonella enterica subsp enterica serovar Typhimurium str D23580, version 2.01: 3 reactions and 10 genes.

1. Superoxide Dismutase, EC 1.15.1.1
   2 H+ + 2 superoxide => Hydrogen peroxide + O2  (cytosol)
   Genes: STMMW_RS20870 or STMMW_RS07400 or (STMMW_RS05410 or STMMW_RS07445) or WP_000122635.1
   KEGG R00275; MetaNetX MNXR104498

2. hydrogen peroxide reductase (thioredoxin), EC 1.11.1.7
   Hydrogen peroxide + Reduced thioredoxin => 2 H2O + Oxidized thioredoxin  (cytosol)
   Genes: STMMW_RS20170
   MetaNetX MNXR84323

3. Hydrogen-Peroxide:Hydrogen-Peroxide Oxidoreductase Ec:1.11.1.6
   2 Hydrogen peroxide => 2 H2O + O2  (cytosol)
   Genes: (STMMW_RS21125 or WP_000488349.1 or STMMW_RS06840 or WP_000019120.1) or (STMMW_RS21125 or WP_000488349.1 or STMMW_RS06840 or WP_000019120.1)
   MetaNetX MNXR1045

Subsystem: ROS detoxification